MDAMB_231 (SysBioChalmers/EnzymeConstrained_humanModels): Carnitine shuttle (endoplasmic reticular)
Organism: Homo sapiens
131 reactions and 7 genes.

- CoA + O-acetylcarnitine <-> acetyl-CoA + L-carnitine in the endoplasmic reticulum. HMR_2780 (EC 2.3.1.7), encoded by CRAT. PMID 14598172, 2351134, 6361812, 8132483.
- L-carnitine [cytosol] + O-acetylcarnitine [endoplasmic reticulum] <-> L-carnitine [endoplasmic reticulum] + O-acetylcarnitine [cytosol]. HMR_2778, encoded by SLC22A5. PMID 14598172, 18406340, 6361812, 8132483, 1735445, 1988962, 2351134, 2355017, 7892212.
- L-carnitine [cytosol] + malonyl-carnitin [endoplasmic reticulum] <-> L-carnitine [endoplasmic reticulum] + malonyl-carnitin [cytosol]. HMR_2783, encoded by SLC25A20 or SLC25A29. PMID 14598172, 18406340, 6361812, 8132483, 1735445, 1988962, 2351134, 2355017, 7892212.
- CoA + malonyl-carnitin <-> L-carnitine + malonyl-CoA in the endoplasmic reticulum. HMR_2785 (EC 2.3.1.7), encoded by CRAT. PMID 1735445, 1988962, 2355017, 6361812, 7892212.
- dodecanoylcarnitine [endoplasmic reticulum] + L-carnitine [cytosol] <-> dodecanoylcarnitine [cytosol] + L-carnitine [endoplasmic reticulum]. HMR_2787, encoded by SLC22A5.
- CoA + dodecanoylcarnitine <-> lauroyl-CoA + L-carnitine in the endoplasmic reticulum. HMR_2788 (EC 2.3.1.7), encoded by CRAT.
- L-carnitine [cytosol] + tridecanoylcarnitine [endoplasmic reticulum] <-> L-carnitine [endoplasmic reticulum] + tridecanoylcarnitine [cytosol]. HMR_2789, encoded by SLC22A5.
- CoA + tridecanoylcarnitine <-> L-carnitine + tridecanoyl-CoA in the endoplasmic reticulum. HMR_2790 (EC 2.3.1.7), encoded by CRAT.
- L-carnitine [cytosol] + tetradecanoylcarnitine [endoplasmic reticulum] <-> L-carnitine [endoplasmic reticulum] + tetradecanoylcarnitine [cytosol]. HMR_2791, encoded by SLC22A5.
- CoA + tetradecanoylcarnitine <-> L-carnitine + myristoyl-CoA in the endoplasmic reticulum. HMR_2792 (EC 2.3.1.7), encoded by CRAT.
- L-carnitine [cytosol] + tetradecenoylcarnitine(5) [endoplasmic reticulum] <-> L-carnitine [endoplasmic reticulum] + tetradecenoylcarnitine(5) [cytosol]. HMR_2793, encoded by SLC22A5.
- (9E)-tetradecenoyl-CoA + L-carnitine <-> CoA + tetradecenoylcarnitine(5) in the endoplasmic reticulum. HMR_2794 (EC 2.3.1.7), encoded by CRAT.
- L-carnitine [cytosol] + tetradecenoylcarnitine(7) [endoplasmic reticulum] <-> L-carnitine [endoplasmic reticulum] + tetradecenoylcarnitine(7) [cytosol]. HMR_2795, encoded by SLC22A5.
- (7Z)-tetradecenoyl-CoA + L-carnitine <-> CoA + tetradecenoylcarnitine(7) in the endoplasmic reticulum. HMR_2796 (EC 2.3.1.7), encoded by CRAT.
- L-carnitine [cytosol] + tetradecenoylcarnitine(9) [endoplasmic reticulum] <-> L-carnitine [endoplasmic reticulum] + tetradecenoylcarnitine(9) [cytosol]. HMR_2797, encoded by SLC22A5.
- 5-tetradecenoyl-CoA + L-carnitine <-> CoA + tetradecenoylcarnitine(9) in the endoplasmic reticulum. HMR_2798 (EC 2.3.1.7), encoded by CRAT.
- L-carnitine [cytosol] + pentadecanoylcarnitine [endoplasmic reticulum] <-> L-carnitine [endoplasmic reticulum] + pentadecanoylcarnitine [cytosol]. HMR_2799, encoded by SLC22A5.
- CoA + pentadecanoylcarnitine <-> L-carnitine + pentadecanoyl-CoA in the endoplasmic reticulum. HMR_2800 (EC 2.3.1.7), encoded by CRAT.
- L-carnitine [cytosol] + L-palmitoylcarnitine [endoplasmic reticulum] <-> L-carnitine [endoplasmic reticulum] + L-palmitoylcarnitine [cytosol]. HMR_2801, encoded by SLC22A5. PMID 14598172, 18406340, 6361812, 8132483, 1735445, 1988962, 2351134, 2355017, 7892212, 9399886.
- CoA + L-palmitoylcarnitine <-> L-carnitine + palmitoyl-CoA in the endoplasmic reticulum. HMR_2803 (EC 2.3.1.7), encoded by CRAT. PMID 1735445, 1988962, 2355017, 6361812, 7892212, 7711730.
- hexadecenoylcarnitine(9) [endoplasmic reticulum] + L-carnitine [cytosol] <-> hexadecenoylcarnitine(9) [cytosol] + L-carnitine [endoplasmic reticulum]. HMR_2805, encoded by SLC22A5.
- 7-hexadecenoyl-CoA + L-carnitine <-> CoA + hexadecenoylcarnitine(9) in the endoplasmic reticulum. HMR_2806 (EC 2.3.1.7), encoded by CRAT.
- L-carnitine [cytosol] + palmitoleoyl-carnitine [endoplasmic reticulum] <-> L-carnitine [endoplasmic reticulum] + palmitoleoyl-carnitine [cytosol]. HMR_2807, encoded by SLC22A5. PMID 14598172, 18406340, 6361812, 8132483, 1735445, 1988962, 2351134, 2355017, 7892212.
- CoA + palmitoleoyl-carnitine <-> L-carnitine + palmitoleoyl-CoA in the endoplasmic reticulum. HMR_2809 (EC 2.3.1.7), encoded by CRAT. PMID 1735445, 1988962, 2355017, 6361812, 7892212.
- heptadecanoylcarnitine [endoplasmic reticulum] + L-carnitine [cytosol] <-> heptadecanoylcarnitine [cytosol] + L-carnitine [endoplasmic reticulum]. HMR_2811, encoded by SLC22A5.
- CoA + heptadecanoylcarnitine <-> heptadecanoyl-CoA + L-carnitine in the endoplasmic reticulum. HMR_2812 (EC 2.3.1.7), encoded by CRAT.
- heptadecenoylcarnitine(7) [endoplasmic reticulum] + L-carnitine [cytosol] <-> heptadecenoylcarnitine(7) [cytosol] + L-carnitine [endoplasmic reticulum]. HMR_2813, encoded by SLC22A5.
- (10Z)-heptadecenoyl-CoA + L-carnitine <-> CoA + heptadecenoylcarnitine(7) in the endoplasmic reticulum. HMR_2814 (EC 2.3.1.7), encoded by CRAT.
- heptadecenoylcarnitine(8) [endoplasmic reticulum] + L-carnitine [cytosol] <-> heptadecenoylcarnitine(8) [cytosol] + L-carnitine [endoplasmic reticulum]. HMR_2815, encoded by SLC22A5.
- 9-heptadecenoyl-CoA + L-carnitine <-> CoA + heptadecenoylcarnitine(8) in the endoplasmic reticulum. HMR_2816 (EC 2.3.1.7), encoded by CRAT.
- L-carnitine [cytosol] + stearoylcarnitine [endoplasmic reticulum] <-> L-carnitine [endoplasmic reticulum] + stearoylcarnitine [cytosol]. HMR 2817, encoded by SLC22A5.
- CoA + stearoylcarnitine <-> L-carnitine + stearoyl-CoA in the endoplasmic reticulum. Carnitine O-Acetyltransferase (EC 2.3.1.7), encoded by CRAT.
- L-carnitine [cytosol] + octadecenoylcarnitine(5) [endoplasmic reticulum] <-> L-carnitine [endoplasmic reticulum] + octadecenoylcarnitine(5) [cytosol]. HMR 2821, encoded by SLC22A5.
- (13Z)-octadecenoyl-CoA + L-carnitine <-> CoA + octadecenoylcarnitine(5) in the endoplasmic reticulum. HMR_2822 (EC 2.3.1.7), encoded by CRAT.
- L-carnitine [cytosol] + octadecenoylcarnitine(7) [endoplasmic reticulum] <-> L-carnitine [endoplasmic reticulum] + octadecenoylcarnitine(7) [cytosol]. HMR_2823, encoded by SLC22A5.
- CoA + octadecenoylcarnitine(7) <-> cis-vaccenoyl-CoA + L-carnitine in the endoplasmic reticulum. HMR_2824 (EC 2.3.1.7), encoded by CRAT.
- L-carnitine [endoplasmic reticulum] + L-oleoylcarnitine [cytosol] -> L-carnitine [cytosol] + L-oleoylcarnitine [endoplasmic reticulum]. HMR_2825, encoded by SLC22A5. PMID 14598172, 18406340, 6361812, 8132483, 1735445, 1988962, 2351134, 2355017, 7892212.
- L-carnitine [cytosol] + octadecenoylcarnitine(11) [endoplasmic reticulum] <-> L-carnitine [endoplasmic reticulum] + octadecenoylcarnitine(11) [cytosol]. HMR_2831, encoded by SLC22A5.
- CoA + L-oleoylcarnitine <-> L-carnitine + oleoyl-CoA in the endoplasmic reticulum. Carnitine O-Acetyltransferase (EC 2.3.1.7), encoded by CRAT. PMID 1735445, 1988962, 2355017, 6361812, 7892212.
- (9E)-octadecenoylcarnitine [cytosol] + L-carnitine [endoplasmic reticulum] -> (9E)-octadecenoylcarnitine [endoplasmic reticulum] + L-carnitine [cytosol]. HMR_2829, encoded by SLC22A5.
- (9E)-octadecenoylcarnitine + CoA -> (9E)-octadecenoyl-CoA + L-carnitine in the endoplasmic reticulum. HMR_2830 (EC 2.3.1.7), encoded by CRAT.
- (7Z)-octadecenoyl-CoA + L-carnitine <-> CoA + octadecenoylcarnitine(11) in the endoplasmic reticulum. HMR_2832 (EC 2.3.1.7), encoded by CRAT.
- (6Z,9Z)-octadecadienoylcarnitine [cytosol] + L-carnitine [endoplasmic reticulum] -> (6Z,9Z)-octadecadienoylcarnitine [endoplasmic reticulum] + L-carnitine [cytosol]. HMR_2833, encoded by SLC22A5.
- (6Z,9Z)-octadecadienoylcarnitine + CoA -> (6Z,9Z)-octadecadienoyl-CoA + L-carnitine in the endoplasmic reticulum. HMR_2834 (EC 2.3.1.7), encoded by CRAT.
- L-carnitine [cytosol] + nonadecanoylcarnitine [endoplasmic reticulum] <-> L-carnitine [endoplasmic reticulum] + nonadecanoylcarnitine [cytosol]. HMR_2835, encoded by SLC22A5.
- CoA + nonadecanoylcarnitine <-> L-carnitine + nonadecanoyl-CoA in the endoplasmic reticulum. HMR_2836 (EC 2.3.1.7), encoded by CRAT.
- eicosanoylcarnitine [endoplasmic reticulum] + L-carnitine [cytosol] <-> eicosanoylcarnitine [cytosol] + L-carnitine [endoplasmic reticulum]. HMR_2837, encoded by SLC22A5.
- CoA + eicosanoylcarnitine <-> eicosanoyl-CoA + L-carnitine in the endoplasmic reticulum. HMR_2838 (EC 2.3.1.7), encoded by CRAT.
- eicosenoylcarnitine(9) [endoplasmic reticulum] + L-carnitine [cytosol] <-> eicosenoylcarnitine(9) [cytosol] + L-carnitine [endoplasmic reticulum]. HMR_2839, encoded by SLC22A5.
- (11Z)-eicosenoyl-CoA + L-carnitine <-> CoA + eicosenoylcarnitine(9) in the endoplasmic reticulum. HMR_2840 (EC 2.3.1.7), encoded by CRAT.
- eicosenoylcarnitine(11) [endoplasmic reticulum] + L-carnitine [cytosol] <-> eicosenoylcarnitine(11) [cytosol] + L-carnitine [endoplasmic reticulum]. HMR_2841, encoded by SLC22A5.
- 9-eicosenoyl-CoA + L-carnitine <-> CoA + eicosenoylcarnitine(11) in the endoplasmic reticulum. HMR_2842 (EC 2.3.1.7), encoded by CRAT.
- eicosenoylcarnitine(7) [endoplasmic reticulum] + L-carnitine [cytosol] <-> eicosenoylcarnitine(7) [cytosol] + L-carnitine [endoplasmic reticulum]. HMR_2843, encoded by SLC22A5.
- (13Z)-eicosenoyl-CoA + L-carnitine <-> CoA + eicosenoylcarnitine(7) in the endoplasmic reticulum. HMR_2844 (EC 2.3.1.7), encoded by CRAT.
- (8Z,11Z)-eicosadienoylcarnitine [cytosol] + L-carnitine [endoplasmic reticulum] <-> (8Z,11Z)-eicosadienoylcarnitine [endoplasmic reticulum] + L-carnitine [cytosol]. HMR_2845, encoded by SLC22A5.
- (8Z,11Z)-eicosadienoyl-CoA + L-carnitine <-> (8Z,11Z)-eicosadienoylcarnitine + CoA in the endoplasmic reticulum. HMR_2846 (EC 2.3.1.7), encoded by CRAT.
- (5Z,8Z,11Z)-eicosatrienoylcarnitine [cytosol] + L-carnitine [endoplasmic reticulum] <-> (5Z,8Z,11Z)-eicosatrienoylcarnitine [endoplasmic reticulum] + L-carnitine [cytosol]. HMR_2847, encoded by SLC22A5.
- (5Z,8Z,11Z)-eicosatrienoyl-CoA + L-carnitine <-> (5Z,8Z,11Z)-eicosatrienoylcarnitine + CoA in the endoplasmic reticulum. HMR_2848 (EC 2.3.1.7), encoded by CRAT.
- heneicosanoylcarnitine [endoplasmic reticulum] + L-carnitine [cytosol] <-> heneicosanoylcarnitine [cytosol] + L-carnitine [endoplasmic reticulum]. HMR_2849, encoded by SLC22A5.
- CoA + heneicosanoylcarnitine <-> heneicosanoyl-CoA + L-carnitine in the endoplasmic reticulum. HMR_2850 (EC 2.3.1.7), encoded by CRAT.
- docosanoylcarnitine [endoplasmic reticulum] + L-carnitine [cytosol] <-> docosanoylcarnitine [cytosol] + L-carnitine [endoplasmic reticulum]. HMR 2851, encoded by SLC22A5.
- CoA + docosanoylcarnitine <-> docosanoyl-CoA + L-carnitine in the endoplasmic reticulum. Carnitine O-Acetyltransferase (EC 2.3.1.7), encoded by CRAT.
- docosenoylcarnitine [endoplasmic reticulum] + L-carnitine [cytosol] <-> docosenoylcarnitine [cytosol] + L-carnitine [endoplasmic reticulum]. HMR_2853, encoded by SLC22A5.
- (13Z)-docosenoyl-CoA + L-carnitine <-> CoA + docosenoylcarnitine in the endoplasmic reticulum. HMR_2854 (EC 2.3.1.7), encoded by CRAT.
- docosenoylcarnitine(11) [endoplasmic reticulum] + L-carnitine [cytosol] <-> docosenoylcarnitine(11) [cytosol] + L-carnitine [endoplasmic reticulum]. HMR_2855, encoded by SLC22A5.
- (11Z)-docosenoyl-CoA + L-carnitine <-> CoA + docosenoylcarnitine(11) in the endoplasmic reticulum. HMR_2856 (EC 2.3.1.7), encoded by CRAT.
- L-carnitine [cytosol] + octadecatrienoylcarnitine [endoplasmic reticulum] <-> L-carnitine [endoplasmic reticulum] + octadecatrienoylcarnitine [cytosol]. HMR 2857, encoded by SLC22A5.
- CoA + octadecatrienoylcarnitine <-> L-carnitine + linolenoyl-CoA in the endoplasmic reticulum. Carnitine O-Acetyltransferase (EC 2.3.1.7), encoded by CRAT.
- (6Z,9Z,12Z,15Z)-octadecatetraenoylcarnitine [cytosol] + L-carnitine [endoplasmic reticulum] <-> (6Z,9Z,12Z,15Z)-octadecatetraenoylcarnitine [endoplasmic reticulum] + L-carnitine [cytosol]. HMR 2861, encoded by SLC22A5.
- (6Z,9Z,12Z,15Z)-octadecatetraenoyl-CoA + L-carnitine <-> (6Z,9Z,12Z,15Z)-octadecatetraenoylcarnitine + CoA in the endoplasmic reticulum. Carnitine O-Acetyltransferase (EC 2.3.1.7), encoded by CRAT.
- (8Z,11Z,14Z,17Z)-eicosatetraenoylcarnitine [cytosol] + L-carnitine [endoplasmic reticulum] <-> (8Z,11Z,14Z,17Z)-eicosatetraenoylcarnitine [endoplasmic reticulum] + L-carnitine [cytosol]. HMR_2863, encoded by SLC22A5.
- (8Z,11Z,14Z,17Z)-eicosatetraenoyl-CoA + L-carnitine <-> (8Z,11Z,14Z,17Z)-eicosatetraenoylcarnitine + CoA in the endoplasmic reticulum. HMR_2864 (EC 2.3.1.7), encoded by CRAT.
- (5Z,8Z,11Z,14Z,17Z)-eicosapentaenoylcarnitine [cytosol] + L-carnitine [endoplasmic reticulum] <-> (5Z,8Z,11Z,14Z,17Z)-eicosapentaenoylcarnitine [endoplasmic reticulum] + L-carnitine [cytosol]. HMR 2865, encoded by SLC22A5.
- (5Z,8Z,11Z,14Z,17Z)-eicosapentaenoyl-CoA + L-carnitine <-> (5Z,8Z,11Z,14Z,17Z)-eicosapentaenoylcarnitine + CoA in the endoplasmic reticulum. Carnitine O-Acetyltransferase (EC 2.3.1.7), encoded by CRAT.
- (7Z,10Z,13Z,16Z,19Z)-docosapentaenoylcarnitine [cytosol] + L-carnitine [endoplasmic reticulum] <-> (7Z,10Z,13Z,16Z,19Z)-docosapentaenoylcarnitine [endoplasmic reticulum] + L-carnitine [cytosol]. HMR_2867, encoded by SLC22A5.
- (7Z,10Z,13Z,16Z,19Z)-docosapentaenoyl-CoA + L-carnitine <-> (7Z,10Z,13Z,16Z,19Z)-docosapentaenoylcarnitine + CoA in the endoplasmic reticulum. HMR_2868 (EC 2.3.1.7), encoded by CRAT.
- docosahexaenoylcarnitine [endoplasmic reticulum] + L-carnitine [cytosol] <-> docosahexaenoylcarnitine [cytosol] + L-carnitine [endoplasmic reticulum]. HMR_2869, encoded by SLC22A5.
- (4Z,7Z,10Z,13Z,16Z,19Z)-docosahexaenoyl-CoA + L-carnitine <-> CoA + docosahexaenoylcarnitine in the endoplasmic reticulum. HMR_2870 (EC 2.3.1.7), encoded by CRAT.
- (11Z,14Z,17Z)-eicosatrienoylcarnitine [cytosol] + L-carnitine [endoplasmic reticulum] <-> (11Z,14Z,17Z)-eicosatrienoylcarnitine [endoplasmic reticulum] + L-carnitine [cytosol]. HMR_2871, encoded by SLC22A5.
- (11Z,14Z,17Z)-eicosatrienoyl-CoA + L-carnitine <-> (11Z,14Z,17Z)-eicosatrienoylcarnitine + CoA in the endoplasmic reticulum. HMR_2872 (EC 2.3.1.7), encoded by CRAT.
- 13,16,19-docosatrienoylcarnitine [cytosol] + L-carnitine [endoplasmic reticulum] <-> 13,16,19-docosatrienoylcarnitine [endoplasmic reticulum] + L-carnitine [cytosol]. HMR_2873, encoded by SLC22A5.
- 13,16,19-docosatrienoyl-CoA + L-carnitine <-> 13,16,19-docosatrienoylcarnitine + CoA in the endoplasmic reticulum. HMR_2874 (EC 2.3.1.7), encoded by CRAT.
- 10,13,16,19-docosatetraenoylcarnitine [cytosol] + L-carnitine [endoplasmic reticulum] <-> 10,13,16,19-docosatetraenoylcarnitine [endoplasmic reticulum] + L-carnitine [cytosol]. HMR_2875, encoded by SLC22A5.
- 10,13,16,19-docosatetraenoyl-CoA + L-carnitine <-> 10,13,16,19-docosatetraenoylcarnitine + CoA in the endoplasmic reticulum. HMR_2876 (EC 2.3.1.7), encoded by CRAT.
- 12,15,18,21-tetracosatetraenoylcarnitine [cytosol] + L-carnitine [endoplasmic reticulum] <-> 12,15,18,21-tetracosatetraenoylcarnitine [endoplasmic reticulum] + L-carnitine [cytosol]. HMR_2878, encoded by SLC22A5.
- 12,15,18,21-tetracosatetraenoyl-CoA + L-carnitine <-> 12,15,18,21-tetracosatetraenoylcarnitine + CoA in the endoplasmic reticulum. HMR_2879 (EC 2.3.1.7), encoded by CRAT.
- L-carnitine [cytosol] + linoleic-carnitine [endoplasmic reticulum] <-> L-carnitine [endoplasmic reticulum] + linoleic-carnitine [cytosol]. HMR_2880, encoded by SLC22A5.
- CoA + linoleic-carnitine <-> L-carnitine + linoleoyl-CoA in the endoplasmic reticulum. HMR_2882 (EC 2.3.1.7), encoded by CRAT.
- gamma-linolenoylcarnitine [endoplasmic reticulum] + L-carnitine [cytosol] <-> gamma-linolenoylcarnitine [cytosol] + L-carnitine [endoplasmic reticulum]. HMR 2884, encoded by SLC22A5.
- CoA + gamma-linolenoylcarnitine <-> gamma-linolenoyl-CoA + L-carnitine in the endoplasmic reticulum. Carnitine O-Acetyltransferase (EC 2.3.1.7), encoded by CRAT.
- eicosatrienoylcarnitine [endoplasmic reticulum] + L-carnitine [cytosol] <-> eicosatrienoylcarnitine [cytosol] + L-carnitine [endoplasmic reticulum]. HMR 2888, encoded by SLC22A5.
- CoA + eicosatrienoylcarnitine <-> dihomo-gamma-linolenoyl-CoA + L-carnitine in the endoplasmic reticulum. Carnitine O-Acetyltransferase (EC 2.3.1.7), encoded by CRAT.
- arachidonyl-carnitine [endoplasmic reticulum] + L-carnitine [cytosol] <-> arachidonyl-carnitine [cytosol] + L-carnitine [endoplasmic reticulum]. HMR_2892, encoded by SLC22A5.
- arachidonyl-carnitine + CoA <-> arachidonyl-CoA + L-carnitine in the endoplasmic reticulum. HMR_2894 (EC 2.3.1.7), encoded by CRAT.
- L-carnitine [cytosol] + ocosatetraenoylcarnitine [endoplasmic reticulum] <-> L-carnitine [endoplasmic reticulum] + ocosatetraenoylcarnitine [cytosol]. HMR_2896, encoded by SLC22A5.
- (7Z,10Z,13Z,16Z)-docosatetraenoyl-CoA + L-carnitine <-> CoA + ocosatetraenoylcarnitine in the endoplasmic reticulum. HMR_2897 (EC 2.3.1.7), encoded by CRAT.
- (4Z,7Z,10Z,13Z,16Z)-docosapentaenoylcarnitine [cytosol] + L-carnitine [endoplasmic reticulum] <-> (4Z,7Z,10Z,13Z,16Z)-docosapentaenoylcarnitine [endoplasmic reticulum] + L-carnitine [cytosol]. HMR_2898, encoded by SLC22A5.
- (4Z,7Z,10Z,13Z,16Z)-docosapentaenoyl-CoA + L-carnitine <-> (4Z,7Z,10Z,13Z,16Z)-docosapentaenoylcarnitine + CoA in the endoplasmic reticulum. HMR_2899 (EC 2.3.1.7), encoded by CRAT.
- eicosadienoylcarnitine [endoplasmic reticulum] + L-carnitine [cytosol] <-> eicosadienoylcarnitine [cytosol] + L-carnitine [endoplasmic reticulum]. HMR_2900, encoded by SLC22A5.
- (11Z,14Z)-eicosadienoyl-CoA + L-carnitine <-> CoA + eicosadienoylcarnitine in the endoplasmic reticulum. HMR_2901 (EC 2.3.1.7), encoded by CRAT.
- (13Z,16Z)-docosadienoylcarnitine [cytosol] + L-carnitine [endoplasmic reticulum] <-> (13Z,16Z)-docosadienoylcarnitine [endoplasmic reticulum] + L-carnitine [cytosol]. HMR_2902, encoded by SLC22A5.
- (13Z,16Z)-docosadienoyl-CoA + L-carnitine <-> (13Z,16Z)-docosadienoylcarnitine + CoA + H+ in the endoplasmic reticulum. HMR_2903 (EC 2.3.1.7), encoded by CRAT.
- 10,13,16-docosatrienoylcarnitine [cytosol] + L-carnitine [endoplasmic reticulum] <-> 10,13,16-docosatrienoylcarnitine [endoplasmic reticulum] + L-carnitine [cytosol]. HMR_2904, encoded by SLC22A5.
- 10,13,16-docosatrienoyl-CoA + L-carnitine <-> 10,13,16-docosatrienoylcarnitine + CoA in the endoplasmic reticulum. HMR_2905 (EC 2.3.1.7), encoded by CRAT.
- CoA + tricosanoylcarnitine <-> L-carnitine + tricosanoyl-CoA in the cytosol. HMR_2906 (EC 2.3.1.21), encoded by CPT1A or CPT1C or CPT1B.
- L-carnitine [cytosol] + tricosanoylcarnitine [endoplasmic reticulum] <-> L-carnitine [endoplasmic reticulum] + tricosanoylcarnitine [cytosol]. HMR_2907, encoded by SLC22A5.
- CoA + tricosanoylcarnitine <-> L-carnitine + tricosanoyl-CoA in the endoplasmic reticulum. HMR_2908 (EC 2.3.1.7), encoded by CRAT.
- L-carnitine [cytosol] + tetracosanoylcarnitine [endoplasmic reticulum] <-> L-carnitine [endoplasmic reticulum] + tetracosanoylcarnitine [cytosol]. HMR_2910, encoded by SLC22A5.
- CoA + tetracosanoylcarnitine <-> L-carnitine + tetracosanoyl-CoA in the endoplasmic reticulum. HMR_2911 (EC 2.3.1.7), encoded by CRAT.
- (15Z)-tetracosenoylcarnitine [cytosol] + L-carnitine [endoplasmic reticulum] <-> (15Z)-tetracosenoylcarnitine [endoplasmic reticulum] + L-carnitine [cytosol]. HMR_2913, encoded by SLC22A5.
- (15Z)-tetracosenoyl-CoA + L-carnitine <-> (15Z)-tetracosenoylcarnitine + CoA in the endoplasmic reticulum. HMR_2914 (EC 2.3.1.7), encoded by CRAT.
- CoA + tetracosanoylcarnitine <-> L-carnitine + tetracosanoyl-CoA in the cytosol. HMR_2909 (EC 2.3.1.21), encoded by CPT1A or CPT1C or CPT1B.
- (15Z)-tetracosenoyl-CoA + L-carnitine <-> (15Z)-tetracosenoylcarnitine + CoA in the cytosol. HMR_2912 (EC 2.3.1.21), encoded by CPT1A or CPT1C or CPT1B.
- CoA + hexacosanoylcarnitine <-> hexacosanoyl-CoA + L-carnitine in the cytosol. HMR_2915 (EC 2.3.1.21), encoded by CPT1A or CPT1C or CPT1B.
- hexacosanoylcarnitine [endoplasmic reticulum] + L-carnitine [cytosol] <-> hexacosanoylcarnitine [cytosol] + L-carnitine [endoplasmic reticulum]. HMR_2916, encoded by SLC22A5.
- CoA + hexacosanoylcarnitine <-> hexacosanoyl-CoA + L-carnitine in the endoplasmic reticulum. HMR_2917 (EC 2.3.1.7), encoded by CRAT.
- hexacosenoylcarnitine [endoplasmic reticulum] + L-carnitine [cytosol] <-> hexacosenoylcarnitine [cytosol] + L-carnitine [endoplasmic reticulum]. HMR_2919, encoded by SLC22A5.
- CoA + hexacosenoylcarnitine <-> hexacosenoyl-CoA + L-carnitine in the cytosol. HMR_2918 (EC 2.3.1.21), encoded by CPT1A or CPT1C or CPT1B.
- (9Z,12Z,15Z,18Z,21Z)-tetracosapentaenoyl-CoA + L-carnitine <-> (9Z,12Z,15Z,18Z,21Z)-tetracosapentaenoylcarnitine + CoA in the cytosol. HMR_2921 (EC 2.3.1.21), encoded by CPT1A or CPT1C or CPT1B.
- (9Z,12Z,15Z,18Z,21Z)-tetracosapentaenoylcarnitine [cytosol] + L-carnitine [endoplasmic reticulum] <-> (9Z,12Z,15Z,18Z,21Z)-tetracosapentaenoylcarnitine [endoplasmic reticulum] + L-carnitine [cytosol]. HMR_2922, encoded by SLC22A5.
- (9Z,12Z,15Z,18Z,21Z)-tetracosapentaenoyl-CoA + L-carnitine <-> (9Z,12Z,15Z,18Z,21Z)-tetracosapentaenoylcarnitine + CoA in the endoplasmic reticulum. HMR_2923 (EC 2.3.1.7), encoded by CRAT.
- (9Z,12Z,15Z,18Z)-tetracosatetraenoyl-CoA + L-carnitine <-> (9Z,12Z,15Z,18Z)-tetracosatetraenoylcarnitine + CoA in the cytosol. HMR_2924 (EC 2.3.1.21), encoded by CPT1A or CPT1C or CPT1B.
- (9Z,12Z,15Z,18Z)-tetracosatetraenoylcarnitine [cytosol] + L-carnitine [endoplasmic reticulum] <-> (9Z,12Z,15Z,18Z)-tetracosatetraenoylcarnitine [endoplasmic reticulum] + L-carnitine [cytosol]. HMR_2925, encoded by SLC22A5.
- (9Z,12Z,15Z,18Z)-tetracosatetraenoyl-CoA + L-carnitine <-> (9Z,12Z,15Z,18Z)-tetracosatetraenoylcarnitine + CoA in the endoplasmic reticulum. HMR_2926 (EC 2.3.1.7), encoded by CRAT.
- (6Z,9Z,12Z,15Z,18Z)-tetracosapentaenoyl-CoA + L-carnitine <-> (6Z,9Z,12Z,15Z,18Z)-tetracosapentaenoylcarnitine + CoA in the cytosol. HMR_2927 (EC 2.3.1.21), encoded by CPT1A or CPT1C or CPT1B.
- (6Z,9Z,12Z,15Z,18Z)-tetracosapentaenoylcarnitine [cytosol] + L-carnitine [endoplasmic reticulum] <-> (6Z,9Z,12Z,15Z,18Z)-tetracosapentaenoylcarnitine [endoplasmic reticulum] + L-carnitine [cytosol]. HMR_2928, encoded by SLC22A5.
- (6Z,9Z,12Z,15Z,18Z)-tetracosapentaenoyl-CoA + L-carnitine <-> (6Z,9Z,12Z,15Z,18Z)-tetracosapentaenoylcarnitine + CoA in the endoplasmic reticulum. HMR_2929 (EC 2.3.1.7), encoded by CRAT.
- (6Z,9Z,12Z,15Z,18Z,21Z)-tetracosahexaenoyl-CoA + L-carnitine <-> (6Z,9Z,12Z,15Z,18Z,21Z)-tetracosahexaenoylcarnitine + CoA in the cytosol. HMR_2930 (EC 2.3.1.21), encoded by CPT1A or CPT1C or CPT1B.
- (6Z,9Z,12Z,15Z,18Z,21Z)-tetracosahexaenoylcarnitine [cytosol] + L-carnitine [endoplasmic reticulum] <-> (6Z,9Z,12Z,15Z,18Z,21Z)-tetracosahexaenoylcarnitine [endoplasmic reticulum] + L-carnitine [cytosol]. HMR_2931, encoded by SLC22A5.
- (6Z,9Z,12Z,15Z,18Z,21Z)-tetracosahexaenoyl-CoA + L-carnitine <-> (6Z,9Z,12Z,15Z,18Z,21Z)-tetracosahexaenoylcarnitine + CoA in the endoplasmic reticulum. HMR_2932 (EC 2.3.1.7), encoded by CRAT.
- CoA + hexacosenoylcarnitine <-> hexacosenoyl-CoA + L-carnitine in the endoplasmic reticulum. HMR_2920 (EC 2.3.1.7), encoded by CRAT.

Genes: SLC22A5, CRAT, SLC25A20, SLC25A29, CPT1A, CPT1C, CPT1B